Citrate cycle (TCA cycle) in Dechloromonas aromatica RCB
Subsystem of KBase model GCF_000012425.1, a genome-scale metabolic model of Dechloromonas aromatica RCB. It holds 11 reactions and 11 genes.
The model file names no subsystems; reactions are grouped by the subsystem or pathway that their identifiers have in BiGG, VMH, KEGG or MetaCyc, so a group may be only a fragment of its pathway.

1. (S)-malate:NAD+ oxidoreductase (rxn00248_c0), EC 1.1.1.299, 1.1.1.37
   NAD + L-Malate <=> NADH + Oxaloacetate + H+  (cytosol)
   Genes: DARO_RS14690

2. acetyl-CoA:oxaloacetate C-acetyltransferase (thioester-hydrolysing) (rxn00256_c0), EC 2.3.3.1, 2.3.3.16, 2.3.3.3
   H2O + Acetyl-CoA + Oxaloacetate => CoA + H+ + Citrate  (cytosol)
   Genes: DARO_RS14655

3. citrate hydro-lyase (cis-aconitate-forming) (rxn00974_c0), EC 4.2.1.3, 4.2.1.4
   Citrate <=> H2O + cis-Aconitate  (cytosol)
   Genes: DARO_RS14765

4. isocitrate hydro-lyase (cis-aconitate-forming) (rxn01388_c0), EC 4.2.1.3
   Isocitrate <=> H2O + cis-Aconitate  (cytosol)
   Genes: DARO_RS14765

5. Succinate:CoA ligase (ADP-forming) (rxn00285_c0), EC 6.2.1.5
   ATP + CoA + Succinate <=> ADP + Phosphate + Succinyl-CoA  (cytosol)
   Genes: DARO_RS17195 and DARO_RS17190

6. succinyl-CoA:enzyme N6-(dihydrolipoyl)lysine S-succinyltransferase (rxn01872_c0), EC 2.3.1.61
   Succinyl-CoA + Dihydrolipoamide <=> CoA + S-Succinyldihydrolipoamide  (cytosol)
   Genes: DARO_RS14645

7. 3-Carboxy-1-hydroxypropyl-ThPP:lipoamde (rxn02376_c0), EC 1.2.4.2
   Lipoamide + 3-Carboxy-1-hydroxypropyl-ThPP <=> TPP + S-Succinyldihydrolipoamide  (cytosol)
   Genes: DARO_RS14650

8. 2-Oxoglutarate:Thiamin diphosphate 2-oxidoreductase(decarboxylating (rxn00441_c0), EC 1.2.4.2
   2-Oxoglutarate + TPP + H+ => CO2 + 3-Carboxy-1-hydroxypropyl-ThPP  (cytosol)
   Genes: DARO_RS14650

9. (S)-malate hydro-lyase (fumarate-forming) (rxn00799_c0), EC 4.2.1.2
   L-Malate <=> H2O + Fumarate  (cytosol)
   Genes: DARO_RS08385 or DARO_RS15035

10. Isocitrate:NADP+ oxidoreductase (decarboxylating) (rxn01387_c0), EC 1.1.1.42
   NADP + Isocitrate <=> NADPH + H+ + Oxalosuccinate  (cytosol)
   Genes: DARO_RS15960 and DARO_RS15965

11. oxalosuccinate carboxy-lyase (2-oxoglutarate-forming) (rxn00199_c0), EC 1.1.1.42, 4.1.1.-
   H+ + Oxalosuccinate => CO2 + 2-Oxoglutarate  (cytosol)
   Genes: DARO_RS15960 and DARO_RS15965